# Biosynthesis of cofactors - Christiangramia salexigens
KEGG pathway grl01240
Organism: Christiangramia salexigens (Prokaryotes > Bacteria > Bacteroidota > Christiangramia)
Projected from a reference pathway through KEGG orthologs, so not all of it need apply to this organism.
Class: Pathway map

Heme biosynthesis, plants and bacteria, glutamate => heme (module M00121, complete in this genome)
Step 1: L-Glutamate => L-Glutamyl-tRNA(Glu). tRNA(Glu) + L-Glutamate + ATP <=> L-Glutamyl-tRNA(Glu) + Diphosphate + AMP (R05578, EC 6.1.1.17). Catalysed by glutamyl-tRNA synthetase: LPB144_10445.
Step 2: L-Glutamyl-tRNA(Glu) => (S)-4-Amino-5-oxopentanoate. L-Glutamyl-tRNA(Glu) + NADPH + H+ <=> (S)-4-Amino-5-oxopentanoate + tRNA(Glu) + NADP+ (R04109, EC 1.2.1.70). Catalysed by glutamyl-tRNA reductase: LPB144_10795.
Step 3: (S)-4-Amino-5-oxopentanoate => 5-Aminolevulinate. 5-Aminolevulinate <=> (S)-4-Amino-5-oxopentanoate (R02272, EC 5.4.3.8). Catalysed by glutamate-1-semialdehyde 2,1-aminomutase: LPB144_07980.
Step 4: 5-Aminolevulinate => Porphobilinogen. 2 5-Aminolevulinate <=> Porphobilinogen + 2 H2O (R00036, EC 4.2.1.24). Catalysed by porphobilinogen synthase: LPB144_10770.
Step 5: Porphobilinogen => Hydroxymethylbilane. 4 Porphobilinogen + H2O <=> Hydroxymethylbilane + 4 Ammonia (R00084, EC 2.5.1.61). Catalysed by hydroxymethylbilane synthase: LPB144_10790.
Step 6: Hydroxymethylbilane => Uroporphyrinogen III. Hydroxymethylbilane <=> Uroporphyrinogen III + H2O (R03165, EC 4.2.1.75). Catalysed by uroporphyrinogen-III synthase: LPB144_08665, LPB144_10785.
Step 7: Uroporphyrinogen III => Coproporphyrinogen III. Uroporphyrinogen III <=> Coproporphyrinogen III + 4 CO2 (R03197, EC 4.1.1.37). Catalysed by uroporphyrinogen decarboxylase: LPB144_10780.
Step 8: Coproporphyrinogen III => Protoporphyrinogen IX. Coproporphyrinogen III + Oxygen <=> Protoporphyrinogen IX + 2 CO2 + 2 H2O (R03220, EC 1.3.3.3). Catalysed by coproporphyrinogen III oxidase: LPB144_10775.
Step 9: Protoporphyrinogen IX => Protoporphyrin. Protoporphyrinogen IX + 3 Acceptor <=> Protoporphyrin + 3 Reduced acceptor (R12605, EC 1.3.99.-). Catalysed by protoporphyrinogen IX oxidase: LPB144_10825.
Step 10: Protoporphyrin => Heme. Protoporphyrin + Fe2+ <=> Heme + 2 H+ (R00310, EC 4.98.1.1). Catalysed by protoporphyrin/coproporphyrin ferrochelatase: LPB144_10810.

Pyrimidine ribonucleotide biosynthesis, UMP => UDP/UTP,CDP/CTP (module M00052, complete in this genome)
Step 1: UMP <=> UDP. ATP + UMP <=> ADP + UDP (R00158, EC 2.7.4.22). Catalysed by uridylate kinase: LPB144_08695.
Step 2: UDP <=> UTP. ATP + UDP <=> ADP + UTP (R00156, EC 2.7.4.6). Catalysed by nucleoside-diphosphate kinase: LPB144_01130.
Step 3: UTP => CTP. ATP + UTP + Ammonia <=> ADP + Orthophosphate + CTP (R00571, EC 6.3.4.2). Catalysed by CTP synthase: LPB144_05695. Alternatively: ATP + UTP + L-Glutamine + H2O <=> ADP + Orthophosphate + CTP + L-Glutamate (R00573, EC 6.3.4.2). Catalysed by CTP synthase: LPB144_05695.
Step 4: CTP <=> CDP. ATP + CDP <=> ADP + CTP (R00570, EC 2.7.4.6). Catalysed by nucleoside-diphosphate kinase: LPB144_01130.

Pantothenate biosynthesis, valine/L-aspartate => pantothenate (module M00119, complete in this genome)
Step 1: L-Valine <=> 3-Methyl-2-oxobutanoic acid. L-Valine + 2-Oxoglutarate <=> 3-Methyl-2-oxobutanoic acid + L-Glutamate (R01214, EC 2.6.1.42). Catalysed by branched-chain amino acid aminotransferase: LPB144_04320, LPB144_06905.
Step 2: 3-Methyl-2-oxobutanoic acid => 2-Dehydropantoate. 5,10-Methylenetetrahydrofolate + 3-Methyl-2-oxobutanoic acid + H2O <=> Tetrahydrofolate + 2-Dehydropantoate (R01226, EC 2.1.2.11). Catalysed by 3-methyl-2-oxobutanoate hydroxymethyltransferase: LPB144_01815.
Step 3: 2-Dehydropantoate => (R)-Pantoate. (R)-Pantoate + NADP+ <=> 2-Dehydropantoate + NADPH + H+ (R02472, EC 1.1.1.169). Catalysed by 2-dehydropantoate 2-reductase: LPB144_11540.
Step 4: New starting compound: L-Aspartate => beta-Alanine. L-Aspartate <=> beta-Alanine + CO2 (R00489, EC 4.1.1.11). Catalysed by aspartate 1-decarboxylase: LPB144_09385.
Step 5: (R)-Pantoate + beta-Alanine => Pantothenate. ATP + (R)-Pantoate + beta-Alanine <=> AMP + Diphosphate + Pantothenate (R02473, EC 6.3.2.1). Catalysed by pantoate--beta-alanine ligase: LPB144_09380.

Coenzyme A biosynthesis, pantothenate => CoA (module M00120, complete in this genome)
Step 1: Pantothenate => D-4'-Phosphopantothenate. ATP + Pantothenate <=> ADP + D-4'-Phosphopantothenate (R03018, EC 2.7.1.33). Catalysed by type III pantothenate kinase: LPB144_11820.
Step 2: D-4'-Phosphopantothenate => (R)-4'-Phosphopantothenoyl-L-cysteine. CTP + D-4'-Phosphopantothenate + L-Cysteine <=> CMP + Diphosphate + (R)-4'-Phosphopantothenoyl-L-cysteine (R04231, EC 6.3.2.5). Catalysed by phosphopantothenoylcysteine decarboxylase / phosphopantothenate---cysteine ligase: LPB144_00575.
Step 3: (R)-4'-Phosphopantothenoyl-L-cysteine => Pantetheine 4'-phosphate. (R)-4'-Phosphopantothenoyl-L-cysteine <=> Pantetheine 4'-phosphate + CO2 (R03269, EC 4.1.1.36). Catalysed by phosphopantothenoylcysteine decarboxylase / phosphopantothenate---cysteine ligase: LPB144_00575.
Step 4: Pantetheine 4'-phosphate => Dephospho-CoA. ATP + Pantetheine 4'-phosphate <=> Diphosphate + Dephospho-CoA (R03035, EC 2.7.7.3). Catalysed by pantetheine-phosphate adenylyltransferase: LPB144_13160.
Step 5: Dephospho-CoA => CoA. ATP + Dephospho-CoA <=> ADP + CoA (R00130, EC 2.7.1.24). Catalysed by dephospho-CoA kinase: LPB144_00605.

Biotin biosynthesis, pimeloyl-ACP/CoA => biotin (module M00123, complete in this genome)
Step 1: Pimeloyl-[acyl-carrier protein] => 8-Amino-7-oxononanoate. Pimeloyl-[acyl-carrier protein] + L-Alanine <=> 8-Amino-7-oxononanoate + Acyl-carrier protein + CO2 (R10124, EC 2.3.1.47). Catalysed by 8-amino-7-oxononanoate synthase: LPB144_09295.
Step 2: New starting compound: Pimeloyl-CoA => 8-Amino-7-oxononanoate. Pimeloyl-CoA + L-Alanine <=> 8-Amino-7-oxononanoate + CoA + CO2 (R03210, EC 2.3.1.47). Catalysed by 8-amino-7-oxononanoate synthase: LPB144_09295.
Step 3: 8-Amino-7-oxononanoate => 7,8-Diaminononanoate. S-Adenosyl-L-methionine + 8-Amino-7-oxononanoate <=> S-Adenosyl-4-methylthio-2-oxobutanoate + 7,8-Diaminononanoate (R03231, EC 2.6.1.62). Catalysed by adenosylmethionine---8-amino-7-oxononanoate aminotransferase: LPB144_09285.
Step 4: 7,8-Diaminononanoate => Dethiobiotin. ATP + 7,8-Diaminononanoate + CO2 <=> ADP + Orthophosphate + Dethiobiotin (R03182, EC 6.3.3.3). Catalysed by dethiobiotin synthetase: LPB144_09290.
Step 5: Dethiobiotin => Biotin. Dethiobiotin + Sulfur donor + 2 S-Adenosyl-L-methionine + 2 e- + 2 H+ <=> Biotin + 2 L-Methionine + 2 5'-Deoxyadenosine (R01078, EC 2.8.1.6). Catalysed by biotin synthase: LPB144_09270.

Adenine ribonucleotide biosynthesis, IMP => ADP,ATP (module M00049, complete in this genome)
Step 1: IMP => N6-(1,2-Dicarboxyethyl)-AMP. GTP + IMP + L-Aspartate <=> GDP + Orthophosphate + N6-(1,2-Dicarboxyethyl)-AMP (R01135, EC 6.3.4.4). Catalysed by adenylosuccinate synthase: LPB144_01070.
Step 2: N6-(1,2-Dicarboxyethyl)-AMP => AMP. N6-(1,2-Dicarboxyethyl)-AMP <=> Fumarate + AMP (R01083, EC 4.3.2.2). Catalysed by adenylosuccinate lyase: LPB144_04440.
Step 3: AMP => ADP. ATP + AMP <=> 2 ADP (R00127, EC 2.7.4.3). Catalysed by adenylate kinase: LPB144_12305.
Step 4: ADP => ATP. ATP + NDP <=> ADP + Nucleoside triphosphate (R00331, EC 2.7.4.6). Catalysed by nucleoside-diphosphate kinase: LPB144_01130.

Lipoic acid biosynthesis, plants and bacteria, octanoyl-ACP => dihydrolipoyl-E2/H (module M00881, complete in this genome)
Step 1: Octanoyl-[acp] => [Lipoyl-carrier protein E2]-N6-octanoyl-L-lysine. Octanoyl-[acp] + Lipoyl-carrier protein E2 <=> [Lipoyl-carrier protein E2]-N6-octanoyl-L-lysine + Acyl-carrier protein (R12427, EC 2.3.1.181). Catalysed by lipoyl(octanoyl) transferase: LPB144_12055.
Step 2: [Lipoyl-carrier protein E2]-N6-octanoyl-L-lysine => Enzyme N6-(dihydrolipoyl)lysine. [Lipoyl-carrier protein E2]-N6-octanoyl-L-lysine + [Fe-S] cluster scaffold protein carrying a [4Fe-4S]2+ cluster + 2 S-Adenosyl-L-methionine + 2 Reduced [2Fe-2S] ferredoxin + 8 H+ <=> Enzyme N6-(dihydrolipoyl)lysine + [Fe-S] cluster scaffold protein + 2 Hydrogen sulfide + 4 Fe2+ + 2 L-Methionine + 2 5'-Deoxyadenosine + 2 Oxidized [2Fe-2S] ferredoxin (R12423, EC 2.8.1.8). Catalysed by lipoyl synthase: LPB144_13050.
Step 3: From the substrate of step 1: Octanoyl-[acp] => [Glycine cleavage system H]-N6-octanoyl-L-lysine. Octanoyl-[acp] + Glycine cleavage system H <=> [Glycine cleavage system H]-N6-octanoyl-L-lysine + Acyl-carrier protein (R12428, EC 2.3.1.181). Catalysed by lipoyl(octanoyl) transferase: LPB144_12055.
Step 4: [Glycine cleavage system H]-N6-octanoyl-L-lysine => Dihydrolipoylprotein. [Glycine cleavage system H]-N6-octanoyl-L-lysine + [Fe-S] cluster scaffold protein carrying a [4Fe-4S]2+ cluster + 2 S-Adenosyl-L-methionine + 2 Reduced [2Fe-2S] ferredoxin + 8 H+ <=> Dihydrolipoylprotein + [Fe-S] cluster scaffold protein + 2 Hydrogen sulfide + 4 Fe2+ + 2 L-Methionine + 2 5'-Deoxyadenosine + 2 Oxidized [2Fe-2S] ferredoxin (R12424, EC 2.8.1.8). Catalysed by lipoyl synthase: LPB144_13050.

Riboflavin biosynthesis, plants and bacteria, GTP => riboflavin/FMN/FAD (module M00125, partly present)
Step 1: GTP => 2,5-Diamino-6-(5-phospho-D-ribosylamino)pyrimidin-4(3H)-one. GTP + 4 H2O <=> Formate + 2,5-Diamino-6-(5-phospho-D-ribosylamino)pyrimidin-4(3H)-one + 2 Orthophosphate (R00425, EC 3.5.4.25). Catalysed by 3,4-dihydroxy 2-butanone 4-phosphate synthase / GTP cyclohydrolase II: LPB144_01445.
Step 2: 2,5-Diamino-6-(5-phospho-D-ribosylamino)pyrimidin-4(3H)-one => 5-Amino-6-(5'-phosphoribosylamino)uracil. 2,5-Diamino-6-(5-phospho-D-ribosylamino)pyrimidin-4(3H)-one + H2O <=> 5-Amino-6-(5'-phosphoribosylamino)uracil + Ammonia (R03459, EC 3.5.4.26). Catalysed by diaminohydroxyphosphoribosylaminopyrimidine deaminase / 5-amino-6-(5-phosphoribosylamino)uracil reductase: LPB144_00510.
Step 3: 5-Amino-6-(5'-phosphoribosylamino)uracil => 5-Amino-6-(5'-phospho-D-ribitylamino)uracil. 5-Amino-6-(5'-phospho-D-ribitylamino)uracil + NADP+ <=> 5-Amino-6-(5'-phosphoribosylamino)uracil + NADPH + H+ (R03458, EC 1.1.1.193). Catalysed by diaminohydroxyphosphoribosylaminopyrimidine deaminase / 5-amino-6-(5-phosphoribosylamino)uracil reductase: LPB144_00510.
Step 4: 5-Amino-6-(5'-phospho-D-ribitylamino)uracil => 5-Amino-6-(1-D-ribitylamino)uracil. Reaction R07280. No gene is listed for this step.
Step 5: New starting compound: D-Ribulose 5-phosphate => L-3,4-Dihydroxybutan-2-one 4-phosphate. D-Ribulose 5-phosphate <=> L-3,4-Dihydroxybutan-2-one 4-phosphate + Formate (R07281, EC 4.1.99.12). Catalysed by 3,4-dihydroxy 2-butanone 4-phosphate synthase / GTP cyclohydrolase II: LPB144_01445.
Step 6: 5-Amino-6-(1-D-ribitylamino)uracil + L-3,4-Dihydroxybutan-2-one 4-phosphate => 6,7-Dimethyl-8-(D-ribityl)lumazine. 5-Amino-6-(1-D-ribitylamino)uracil + L-3,4-Dihydroxybutan-2-one 4-phosphate <=> 6,7-Dimethyl-8-(D-ribityl)lumazine + 2 H2O + Orthophosphate (R04457, EC 2.5.1.78). Catalysed by 6,7-dimethyl-8-ribityllumazine synthase: LPB144_01155.
Step 7: 6,7-Dimethyl-8-(D-ribityl)lumazine => Riboflavin. 2 6,7-Dimethyl-8-(D-ribityl)lumazine <=> Riboflavin + 5-Amino-6-(1-D-ribitylamino)uracil (R00066, EC 2.5.1.9). Catalysed by riboflavin synthase: LPB144_10285.
Step 8: Riboflavin => FMN. ATP + Riboflavin <=> ADP + FMN (R00549, EC 2.7.1.26). Catalysed by riboflavin kinase / FMN adenylyltransferase: LPB144_09550.
Step 9: FMN => FAD. ATP + FMN <=> Diphosphate + FAD (R00161, EC 2.7.7.2). Catalysed by riboflavin kinase / FMN adenylyltransferase: LPB144_09550.

Pimeloyl-ACP biosynthesis, BioC-BioH pathway, malonyl-ACP => pimeloyl-ACP (module M00572, partly present)
Step 1: Malonyl-[acyl-carrier protein] => Malonyl-[acp] methyl ester. Reaction R09543. No gene is listed for this step.
Step 2: Malonyl-[acp] methyl ester => 3-Ketoglutaryl-[acp] methyl ester. Malonyl-[acp] methyl ester + Malonyl-[acyl-carrier protein] <=> 3-Ketoglutaryl-[acp] methyl ester + CO2 + Acyl-carrier protein (R10115, EC 2.3.1.179, 2.3.1.41). Catalysed by 3-oxoacyl-[acyl-carrier-protein] synthase I: LPB144_03365, LPB144_03635; 3-oxoacyl-[acyl-carrier-protein] synthase II: LPB144_10090.
Step 3: 3-Ketoglutaryl-[acp] methyl ester => 3-Hydroxyglutaryl-[acp] methyl ester. 3-Ketoglutaryl-[acp] methyl ester + NADPH + H+ <=> 3-Hydroxyglutaryl-[acp] methyl ester + NADP+ (R10116, EC 1.1.1.100). Catalysed by 3-oxoacyl-[acyl-carrier protein] reductase: LPB144_03180, LPB144_03345, LPB144_03910.
Step 4: 3-Hydroxyglutaryl-[acp] methyl ester => Enoylglutaryl-[acp] methyl ester. 3-Hydroxyglutaryl-[acp] methyl ester <=> Enoylglutaryl-[acp] methyl ester + H2O (R10117, EC 4.2.1.59). Catalysed by 3-hydroxyacyl-[acyl-carrier-protein] dehydratase: LPB144_03400, LPB144_03630.
Step 5: Enoylglutaryl-[acp] methyl ester => Glutaryl-[acp] methyl ester. Enoylglutaryl-[acp] methyl ester + NADPH + H+ <=> Glutaryl-[acp] methyl ester + NADP+ (R10118, EC 1.3.1.10). Catalysed by enoyl-[acyl-carrier protein] reductase I: LPB144_00590.
Step 6: Glutaryl-[acp] methyl ester => 3-Ketopimeloyl-[acp] methyl ester. Glutaryl-[acp] methyl ester + Malonyl-[acyl-carrier protein] <=> 3-Ketopimeloyl-[acp] methyl ester + CO2 + Acyl-carrier protein (R10119, EC 2.3.1.179, 2.3.1.41). Catalysed by 3-oxoacyl-[acyl-carrier-protein] synthase I: LPB144_03365, LPB144_03635; 3-oxoacyl-[acyl-carrier-protein] synthase II: LPB144_10090.
Step 7: 3-Ketopimeloyl-[acp] methyl ester => 3-Hydroxypimeloyl-[acp] methyl ester. 3-Ketopimeloyl-[acp] methyl ester + NADPH + H+ <=> 3-Hydroxypimeloyl-[acp] methyl ester + NADP+ (R10120, EC 1.1.1.100). Catalysed by 3-oxoacyl-[acyl-carrier protein] reductase: LPB144_03180, LPB144_03345, LPB144_03910.
Step 8: 3-Hydroxypimeloyl-[acp] methyl ester => Enoylpimeloyl-[acp] methyl ester. 3-Hydroxypimeloyl-[acp] methyl ester <=> Enoylpimeloyl-[acp] methyl ester + H2O (R10121, EC 4.2.1.59). Catalysed by 3-hydroxyacyl-[acyl-carrier-protein] dehydratase: LPB144_03400, LPB144_03630.
Step 9: Enoylpimeloyl-[acp] methyl ester => Pimeloyl-[acyl-carrier protein] methyl ester. Enoylpimeloyl-[acp] methyl ester + NADPH + H+ <=> Pimeloyl-[acyl-carrier protein] methyl ester + NADP+ (R10122, EC 1.3.1.10). Catalysed by enoyl-[acyl-carrier protein] reductase I: LPB144_00590.
Step 10: Pimeloyl-[acyl-carrier protein] methyl ester => Pimeloyl-[acyl-carrier protein]. Reaction R09725. No gene is listed for this step.

Menaquinone biosynthesis, chorismate (+ polyprenyl-PP) => menaquinol (module M00116, partly present)
Step 1: Chorismate <=> Isochorismate. Reaction R01717. No gene is listed for this step.
Step 2: Isochorismate => 2-Succinyl-5-enolpyruvyl-6-hydroxy-3-cyclohexene-1-carboxylate. Isochorismate + 2-Oxoglutarate <=> 2-Succinyl-5-enolpyruvyl-6-hydroxy-3-cyclohexene-1-carboxylate + CO2 (R08165, EC 2.2.1.9). Catalysed by 2-succinyl-5-enolpyruvyl-6-hydroxy-3-cyclohexene-1-carboxylate synthase: LPB144_01890.
Step 3: 2-Succinyl-5-enolpyruvyl-6-hydroxy-3-cyclohexene-1-carboxylate => (1R,6R)-6-Hydroxy-2-succinylcyclohexa-2,4-diene-1-carboxylate. Reaction R08166. No gene is listed for this step.
Step 4: (1R,6R)-6-Hydroxy-2-succinylcyclohexa-2,4-diene-1-carboxylate => 2-Succinylbenzoate. 2-Succinylbenzoate + H2O <=> (1R,6R)-6-Hydroxy-2-succinylcyclohexa-2,4-diene-1-carboxylate (R04031, EC 4.2.1.113). Catalysed by o-succinylbenzoate synthase: LPB144_06085.
Step 5: 2-Succinylbenzoate => 2-Succinylbenzoyl-CoA. ATP + 2-Succinylbenzoate + CoA <=> AMP + Diphosphate + 2-Succinylbenzoyl-CoA (R04030, EC 6.2.1.26). Catalysed by o-succinylbenzoate---CoA ligase: LPB144_06075.
Step 6: 2-Succinylbenzoyl-CoA => 1,4-Dihydroxy-2-naphthoyl-CoA. 2-Succinylbenzoyl-CoA <=> 1,4-Dihydroxy-2-naphthoyl-CoA + H2O (R07263, EC 4.1.3.36). Catalysed by naphthoate synthase: LPB144_01915.
Step 7: 1,4-Dihydroxy-2-naphthoyl-CoA => 1,4-Dihydroxy-2-naphthoate. 1,4-Dihydroxy-2-naphthoyl-CoA + H2O <=> 1,4-Dihydroxy-2-naphthoate + CoA (R07262, EC 3.1.2.28). Catalysed by 1,4-dihydroxy-2-naphthoyl-CoA hydrolase: LPB144_01880.
Step 8: 1,4-Dihydroxy-2-naphthoate + all-trans-Polyprenyl diphosphate => Demethylmenaquinol. all-trans-Polyprenyl diphosphate + 1,4-Dihydroxy-2-naphthoate <=> Demethylmenaquinol + Diphosphate + CO2 (R10757, EC 2.5.1.74). Catalysed by 1,4-dihydroxy-2-naphthoate polyprenyltransferase: LPB144_06095.
Step 9: Demethylmenaquinol => Menaquinol. Demethylmenaquinol + S-Adenosyl-L-methionine <=> Menaquinol + S-Adenosyl-L-homocysteine (R09736, EC 2.1.1.163). Catalysed by demethylmenaquinone methyltransferase / 2-methoxy-6-polyprenyl-1,4-benzoquinol methylase: LPB144_07295.

Siroheme biosynthesis, glutamyl-tRNA => siroheme (module M00846, partly present)
Step 1: L-Glutamyl-tRNA(Glu) => (S)-4-Amino-5-oxopentanoate. Reaction R04109 (LPB144_10795), as in step 2 of module M00121.
Step 2: (S)-4-Amino-5-oxopentanoate => 5-Aminolevulinate. Reaction R02272 (LPB144_07980), as in step 3 of module M00121.
Step 3: 5-Aminolevulinate => Porphobilinogen. Reaction R00036 (LPB144_10770), as in step 4 of module M00121.
Step 4: Porphobilinogen => Hydroxymethylbilane. Reaction R00084 (LPB144_10790), as in step 5 of module M00121.
Step 5: Hydroxymethylbilane => Uroporphyrinogen III. Reaction R03165 (LPB144_08665, LPB144_10785), as in step 6 of module M00121.
Step 6: Uroporphyrinogen III => Precorrin 2. 2 S-Adenosyl-L-methionine + Uroporphyrinogen III <=> 2 S-Adenosyl-L-homocysteine + Precorrin 2 (R03194, EC 2.1.1.107). Catalysed by uroporphyrin-III C-methyltransferase: LPB144_07600.
Step 7: Precorrin 2 => Sirohydrochlorin. Precorrin 2 + NAD+ <=> Sirohydrochlorin + NADH + H+ (R03947, EC 1.3.1.76). Catalysed by precorrin-2 dehydrogenase: LPB144_07595.
Step 8: Sirohydrochlorin => Siroheme. Reaction R02864. No gene is listed for this step.

Tetrahydrofolate biosynthesis, mediated by ribA and trpF, GTP => THF (module M00840, partly present)
Step 1: GTP => 2,5-Diamino-6-(5-phospho-D-ribosylamino)pyrimidin-4(3H)-one. Reaction R00425 (LPB144_01445), as in step 1 of module M00125.
Step 2: 2,5-Diamino-6-(5-phospho-D-ribosylamino)pyrimidin-4(3H)-one => Dihydroneopterin phosphate. Reaction R11072. No gene is listed for this step.
Step 3: Dihydroneopterin phosphate => 7,8-Dihydroneopterin. Reaction R04621. No gene is listed for this step.
Step 4: 7,8-Dihydroneopterin => 6-(Hydroxymethyl)-7,8-dihydropterin. 7,8-Dihydroneopterin <=> Glycolaldehyde + 6-(Hydroxymethyl)-7,8-dihydropterin (R03504, EC 4.1.2.25). Catalysed by 7,8-dihydroneopterin aldolase/epimerase/oxygenase: LPB144_10415.
Step 5: 6-(Hydroxymethyl)-7,8-dihydropterin => 6-Hydroxymethyl-7,8-dihydropterin diphosphate. Reaction R03503. No gene is listed for this step.
Step 6: From the product of step 4: 6-(Hydroxymethyl)-7,8-dihydropterin => Dihydropteroate. 6-(Hydroxymethyl)-7,8-dihydropterin + 4-Aminobenzoate <=> Dihydropteroate + H2O (R03066, EC 2.5.1.15). Catalysed by dihydropteroate synthase: LPB144_07090.
Step 7: From the product of step 5: 6-Hydroxymethyl-7,8-dihydropterin diphosphate => Dihydropteroate. 6-Hydroxymethyl-7,8-dihydropterin diphosphate + 4-Aminobenzoate <=> Diphosphate + Dihydropteroate (R03067, EC 2.5.1.15). Catalysed by dihydropteroate synthase: LPB144_07090.
Step 8: Dihydropteroate => Dihydrofolate. ATP + Dihydropteroate + L-Glutamate <=> ADP + Orthophosphate + Dihydrofolate (R02237, EC 6.3.2.12, 6.3.2.17). Catalysed by dihydrofolate synthase / folylpolyglutamate synthase: LPB144_12160.
Step 9: Dihydrofolate <=> Tetrahydrofolate. Tetrahydrofolate + NAD+ <=> Dihydrofolate + NADH + H+ (R00936, EC 1.5.1.3). Catalysed by dihydrofolate reductase: LPB144_07810. Alternatively: Tetrahydrofolate + NADP+ <=> Dihydrofolate + NADPH + H+ (R00939, EC 1.5.1.3). Catalysed by dihydrofolate reductase: LPB144_07810.

NAD biosynthesis, tryptophan => quinolinate => NAD (module M00912, partly present)
Step 1: L-Tryptophan => L-Formylkynurenine. L-Tryptophan + Oxygen <=> L-Formylkynurenine (R00678, EC 1.13.11.11). Catalysed by tryptophan 2,3-dioxygenase: LPB144_11040.
Step 2: L-Formylkynurenine => L-Kynurenine. Reaction R01959. No gene is listed for this step.
Step 3: L-Kynurenine => 3-Hydroxy-L-kynurenine. L-Kynurenine + Oxygen + NADPH + H+ <=> 3-Hydroxy-L-kynurenine + NADP+ + H2O (R01960, EC 1.14.13.9). Catalysed by kynurenine 3-monooxygenase: LPB144_13010.
Step 4: 3-Hydroxy-L-kynurenine => 3-Hydroxyanthranilate. 3-Hydroxy-L-kynurenine + H2O <=> 3-Hydroxyanthranilate + L-Alanine (R02668, EC 3.7.1.3). Catalysed by kynureninase: LPB144_12975.
Step 5: 3-Hydroxyanthranilate => 2-Amino-3-carboxymuconate semialdehyde. 3-Hydroxyanthranilate + Oxygen <=> 2-Amino-3-carboxymuconate semialdehyde (R02665, EC 1.13.11.6). Catalysed by 3-hydroxyanthranilate 3,4-dioxygenase: LPB144_10040.
Step 6: 2-Amino-3-carboxymuconate semialdehyde => Quinolinate. Quinolinate + H2O <=> 2-Amino-3-carboxymuconate semialdehyde (R04293). Non-enzymatic.
Step 7: Quinolinate => Nicotinate D-ribonucleotide. Nicotinate D-ribonucleotide + Diphosphate + CO2 <=> Quinolinate + 5-Phospho-alpha-D-ribose 1-diphosphate (R03348, EC 2.4.2.19). Catalysed by nicotinate-nucleotide pyrophosphorylase (carboxylating): LPB144_04400.
Step 8: Nicotinate D-ribonucleotide => Deamino-NAD+. ATP + Nicotinate D-ribonucleotide <=> Diphosphate + Deamino-NAD+ (R03005, EC 2.7.7.18). Catalysed by nicotinate-nucleotide adenylyltransferase: LPB144_09900.
Step 9: Deamino-NAD+ => NAD+. ATP + Deamino-NAD+ + Ammonia <=> AMP + Diphosphate + NAD+ (R00189, EC 6.3.1.5). Catalysed by NAD+ synthase: LPB144_12715.

De novo pyrimidine biosynthesis, glutamine (+ PRPP) => UMP (module M00051, partly present)
Step 1: L-Glutamine => Carbamoyl phosphate. 2 ATP + L-Glutamine + HCO3- + H2O <=> 2 ADP + Orthophosphate + L-Glutamate + Carbamoyl phosphate (R00575, EC 6.3.5.5). Catalysed by carbamoyl-phosphate synthase large subunit: LPB144_04515; carbamoyl-phosphate synthase small subunit: LPB144_12590.
Step 2: Carbamoyl phosphate => N-Carbamoyl-L-aspartate. Carbamoyl phosphate + L-Aspartate <=> Orthophosphate + N-Carbamoyl-L-aspartate (R01397, EC 2.1.3.2). Catalysed by aspartate carbamoyltransferase catalytic subunit: LPB144_02810.
Step 3: N-Carbamoyl-L-aspartate => (S)-Dihydroorotate. (S)-Dihydroorotate + H2O <=> N-Carbamoyl-L-aspartate (R01993, EC 3.5.2.3). Catalysed by dihydroorotase: LPB144_04250, LPB144_08650.
Step 4: (S)-Dihydroorotate => Orotate. (S)-Dihydroorotate + Quinone <=> Orotate + Hydroquinone (R01868, EC 1.3.5.2). Catalysed by dihydroorotate dehydrogenase: LPB144_00160.
Step 5: Orotate + 5-Phospho-alpha-D-ribose 1-diphosphate => Orotidine 5'-phosphate. Orotidine 5'-phosphate + Diphosphate <=> Orotate + 5-Phospho-alpha-D-ribose 1-diphosphate (R01870, EC 2.4.2.10). Catalysed by orotate phosphoribosyltransferase: LPB144_13140.
Step 6: Orotidine 5'-phosphate => UMP. Orotidine 5'-phosphate <=> UMP + CO2 (R00965, EC 4.1.1.23). Catalysed by orotidine-5'-phosphate decarboxylase: LPB144_06995.

C1-unit interconversion, prokaryotes (module M00140, partly present)
Step 1: Tetrahydrofolate => 5,10-Methylenetetrahydrofolate. 5,10-Methylenetetrahydrofolate + Glycine + H2O <=> Tetrahydrofolate + L-Serine (R00945, EC 2.1.2.1). Catalysed by glycine hydroxymethyltransferase: glyA (LPB144_05885).
Step 2: 5,10-Methylenetetrahydrofolate <=> 5,10-Methenyltetrahydrofolate. 5,10-Methylenetetrahydrofolate + NADP+ <=> 5,10-Methenyltetrahydrofolate + NADPH (R01220, EC 1.5.1.5). Catalysed by methylenetetrahydrofolate dehydrogenase (NADP+) / methenyltetrahydrofolate cyclohydrolase: LPB144_12665.
Step 3: 5,10-Methenyltetrahydrofolate <=> 10-Formyltetrahydrofolate. 5,10-Methenyltetrahydrofolate + H2O <=> 10-Formyltetrahydrofolate + H+ (R01655, EC 3.5.4.9). Catalysed by methylenetetrahydrofolate dehydrogenase (NADP+) / methenyltetrahydrofolate cyclohydrolase: LPB144_12665.
Step 4: 10-Formyltetrahydrofolate => Tetrahydrofolate. Reaction R00943. No gene is listed for this step.

Further reactions
Thiamin monophosphate => Thiamin diphosphate. ATP + Thiamin monophosphate <=> ADP + Thiamin diphosphate (R00617, EC 2.7.4.16). Catalysed by thiamine-monophosphate kinase: LPB144_11165.
2-Methoxy-6-all-trans-polyprenyl-1,4-benzoquinol => 5-Methoxy-2-methyl-3-(all-trans-polyprenyl)benzene-1,4-diol. S-Adenosyl-L-methionine + 2-Methoxy-6-all-trans-polyprenyl-1,4-benzoquinol <=> S-Adenosyl-L-homocysteine + 5-Methoxy-2-methyl-3-(all-trans-polyprenyl)benzene-1,4-diol (R09737, EC 2.1.1.201). Catalysed by demethylmenaquinone methyltransferase / 2-methoxy-6-polyprenyl-1,4-benzoquinol methylase: LPB144_07295.
Cob(II)yrinate a,c diamide => Adenosyl cobyrinate a,c diamide. 2 ATP + 2 Cob(II)yrinate a,c diamide + [Reduced NADPH---hemoprotein reductase] <=> 2 Triphosphate + 2 Adenosyl cobyrinate a,c diamide + [Oxidized NADPH---hemoprotein reductase] (R12184, EC 2.5.1.17). Catalysed by cob(I)alamin adenosyltransferase: LPB144_06765.
Coproporphyrin III => Fe-coproporphyrin III. Fe-coproporphyrin III + 2 H+ <=> Coproporphyrin III + Fe2+ (R11329, EC 4.99.1.9). Catalysed by protoporphyrin/coproporphyrin ferrochelatase: LPB144_10810.
D-Fructose 6-phosphate => D-Mannose 6-phosphate. D-Mannose 6-phosphate <=> D-Fructose 6-phosphate (R00772, EC 5.3.1.8). Catalysed by mannose-6-phosphate isomerase: LPB144_03300.
UDP-glucose => UDP-glucuronate. UDP-glucose + H2O + 2 NAD+ <=> UDP-glucuronate + 2 NADH + 2 H+ (R00286, EC 1.1.1.22). Catalysed by UDPglucose 6-dehydrogenase: LPB144_02045.
D-Glucuronate => L-Gulonate. L-Gulonate + NADP+ <=> D-Glucuronate + NADPH + H+ (R01481, EC 1.1.1.2). Catalysed by alcohol dehydrogenase (NADP+): LPB144_02685.
2-Oxo-3-hydroxy-4-phosphobutanoate <=> O-Phospho-4-hydroxy-L-threonine. O-Phospho-4-hydroxy-L-threonine + 2-Oxoglutarate <=> 2-Oxo-3-hydroxy-4-phosphobutanoate + L-Glutamate (R05085, EC 2.6.1.52). Catalysed by phosphoserine aminotransferase: LPB144_04175.
3-Amino-2-oxopropyl phosphate => Pyridoxine phosphate. 3-Amino-2-oxopropyl phosphate + 1-Deoxy-D-xylulose 5-phosphate <=> Pyridoxine phosphate + Orthophosphate + 2 H2O (R05838, EC 2.6.99.2). Catalysed by pyridoxine 5-phosphate synthase: LPB144_08090.
Pyridoxine phosphate => Pyridoxal phosphate. Pyridoxine phosphate + Oxygen <=> Hydrogen peroxide + Pyridoxal phosphate (R00278, EC 1.4.3.5). Catalysed by pyridoxamine 5'-phosphate oxidase: LPB144_02860.
8-Amino-7-(carboxyamino)nonanoate => Dethiobiotin. 8-Amino-7-(carboxyamino)nonanoate + ATP <=> Dethiobiotin + ADP + Orthophosphate (R12934, EC 6.3.3.3). Catalysed by dethiobiotin synthetase: LPB144_09290.
Chorismate => 4-Amino-4-deoxychorismate. Chorismate + L-Glutamine <=> 4-Amino-4-deoxychorismate + L-Glutamate (R01716, EC 2.6.1.85). Catalysed by para-aminobenzoate synthetase component I: LPB144_01525.
Heme => Heme O. Heme + H2O + trans,trans-Farnesyl diphosphate <=> Heme O + Diphosphate (R07411, EC 2.5.1.141). Catalysed by heme o synthase: LPB144_08205.
Heme O => Heme A. Heme O + H2O + 2 Acceptor <=> Heme A + 2 Reduced acceptor (R07412, EC 1.17.99.9). Catalysed by heme a synthase: LPB144_05985.
GTP => 7,8-Dihydroneopterin 3'-triphosphate. GTP + H2O <=> 7,8-Dihydroneopterin 3'-triphosphate + Formate (R00424, EC 3.5.4.16). Catalysed by GTP cyclohydrolase IA: LPB144_04210, LPB144_12890.
7,8-Dihydroneopterin 3'-triphosphate => 6-Pyruvoyltetrahydropterin. 7,8-Dihydroneopterin 3'-triphosphate <=> 6-Pyruvoyltetrahydropterin + Triphosphate (R04286, EC 4.2.3.12). Catalysed by 6-pyruvoyltetrahydropterin/6-carboxytetrahydropterin synthase: LPB144_06295, LPB144_10180.
NAD+ => NADP+. ATP + NAD+ <=> ADP + NADP+ (R00104, EC 2.7.1.23). Catalysed by NAD+ kinase: LPB144_08100.
Dihydrofolate <=> Folate. Dihydrofolate + NAD+ <=> Folate + NADH + H+ (R02235, EC 1.5.1.3). Catalysed by dihydrofolate reductase: LPB144_07810.
Folate => Tetrahydrofolate. Tetrahydrofolate + 2 NAD+ <=> Folate + 2 NADH + 2 H+ (R00937, EC 1.5.1.3). Catalysed by dihydrofolate reductase: LPB144_07810.
Tetrahydrofolate <=> THF-L-glutamate. ATP + Tetrahydrofolate + L-Glutamate <=> ADP + Orthophosphate + THF-L-glutamate (R00942, EC 6.3.2.17). Catalysed by dihydrofolate synthase / folylpolyglutamate synthase: LPB144_12160.
Folate => Tetrahydrofolate. Tetrahydrofolate + 2 NADP+ <=> Folate + 2 NADPH + 2 H+ (R00940, EC 1.5.1.3). Catalysed by dihydrofolate reductase: LPB144_07810.
Dihydrofolate <=> Folate. Dihydrofolate + NADP+ <=> Folate + NADPH + H+ (R02236, EC 1.5.1.3). Catalysed by dihydrofolate reductase: LPB144_07810.
Enzyme N6-(dihydrolipoyl)lysine <=> Enzyme N6-(lipoyl)lysine. Enzyme N6-(dihydrolipoyl)lysine + NAD+ <=> Enzyme N6-(lipoyl)lysine + NADH + H+ (R07618, EC 1.8.1.4). Catalysed by dihydrolipoyl dehydrogenase: LPB144_01505, LPB144_02715.
L-Methionine => S-Adenosyl-L-methionine. Orthophosphate + Diphosphate + S-Adenosyl-L-methionine <=> ATP + L-Methionine + H2O (R00177, EC 2.5.1.6). Catalysed by S-adenosylmethionine synthetase: LPB144_07650.
Nicotinamide => Nicotinate. Nicotinamide + H2O <=> Nicotinate + Ammonia (R01268, EC 3.5.1.19). Catalysed by nicotinamidase/pyrazinamidase: LPB144_10930.
Nicotinate => Nicotinate D-ribonucleotide. Nicotinate D-ribonucleotide + Diphosphate + ADP + Orthophosphate <=> Nicotinate + 5-Phospho-alpha-D-ribose 1-diphosphate + ATP + H2O + H+ (R01724, EC 6.3.4.21). Catalysed by nicotinate phosphoribosyltransferase: LPB144_10925.
Cob(I)alamin => Cobamide coenzyme. ATP + Cob(I)alamin <=> Triphosphate + Cobamide coenzyme (R01492, EC 2.5.1.17). Catalysed by cob(I)alamin adenosyltransferase: LPB144_06765.
3-(4-Hydroxyphenyl)pyruvate => Homogentisate. 3-(4-Hydroxyphenyl)pyruvate + Oxygen <=> Homogentisate + CO2 (R02521, EC 1.13.11.27). Catalysed by 4-hydroxyphenylpyruvate dioxygenase: LPB144_11030.
L-Cysteine => [Enzyme]-S-sulfanylcysteine. [Enzyme]-cysteine + L-Cysteine <=> [Enzyme]-S-sulfanylcysteine + L-Alanine (R07460, EC 2.8.1.7). Catalysed by cysteine desulfurase: LPB144_02655.
7,8-Dihydrobiopterin => Tetrahydrobiopterin. Tetrahydrobiopterin + NADP+ <=> 7,8-Dihydrobiopterin + NADPH + H+ (R11765, EC 1.5.1.3). Catalysed by dihydrofolate reductase: LPB144_07810.
THF-polyglutamate <=> THF-polyglutamate. ATP + THF-polyglutamate(n) + L-Glutamate <=> ADP + Orthophosphate + THF-polyglutamate(n+1) (R04241, EC 6.3.2.17). Catalysed by dihydrofolate synthase / folylpolyglutamate synthase: LPB144_12160.

Modules complete in this genome
Adenine ribonucleotide biosynthesis, IMP => ADP,ATP (M00049)
Pyrimidine ribonucleotide biosynthesis, UMP => UDP/UTP,CDP/CTP (M00052)
Pantothenate biosynthesis, valine/L-aspartate => pantothenate (M00119)
Coenzyme A biosynthesis, pantothenate => CoA (M00120)
Heme biosynthesis, plants and bacteria, glutamate => heme (M00121)
Biotin biosynthesis, pimeloyl-ACP/CoA => biotin (M00123)
Lipoic acid biosynthesis, plants and bacteria, octanoyl-ACP => dihydrolipoyl-E2/H (M00881)
